# Nucleotide excision repair - Brucella melitensis M5-90
KEGG pathway bmg03420
Organism: Brucella melitensis M5-90 (Prokaryotes > Bacteria > Alphaproteobacteria > Brucella)
The steps and any description are KEGG's general ones. This genome's genes are matched to them by orthology.
Class: Genetic Information Processing > Replication and repair

Nucleotide excision repair (NER) is a mechanism to recognize and repair bulky DNA damage caused by compounds, environmental carcinogens, and exposure to UV-light. In humans hereditary defects in the NER pathway are linked to at least three diseases: xeroderma pigmentosum (XP), Cockayne syndrome (CS), and trichothiodystrophy (TTD). The repair of damaged DNA involves at least 30 polypeptides within two different sub-pathways of NER known as transcription-coupled repair (TCR-NER) and global genome repair (GGR-NER). TCR refers to the expedited repair of lesions located in the actively transcribed strand of genes by RNA polymerase II (RNAP II). In GGR-NER the first step of damage recognition involves XPC-hHR23B complex together with XPE complex (in prokaryotes, uvrAB complex). The following steps of GGR-NER and TCR-NER are similar.

[Genes]
BM590_B0551: transcription-repair coupling factor [K03723; EC 5.6.2.4]
BM590_A1104: excinuclease ABC, A subunit [K03701]
BM590_A1508: excinuclease ABC, B subunit [K03702]
BM590_A0713: excinuclease ABC, C subunit [K03703]
BM590_A1414: ATP-dependent DNA helicase pcrA [K03657; EC 5.6.2.4]
BM590_A0124: DNA polymerase I [K02335; EC 2.7.7.7]
BM590_A1421: DNA ligase, NAD-dependent [K01972; EC 6.5.1.2]

[Related pathways]
RNA polymerase
